Cardiolipin Biosynthesis CL(i-16:0/i-16:0/i-21:0/a-25:0) (PW467881)

Organism: Homo sapiens
Category: Metabolic

Description
Cardiolipin (CL) is an important component of the inner mitochondrial membrane where it constitutes about 20% of the total lipid composition. It is essential for the optimal function of numerous enzymes that are involved in mitochondrial energy metabolism (Wikipedia). Cardiolipin biosynthesis occurs mainly in the mitochondria, but there also exists an alternative synthesis route for CDP-diacylglycerol that takes place in the endoplasmic reticulum. This second route may supplement this pathway. All membrane-localized enzymes are coloured dark green in the image. First, dihydroxyacetone phosphate (or glycerone phosphate) from glycolysis is used by the cytosolic enzyme glycerol-3-phosphate dehydrogenase [NAD(+)] to synthesize sn-glycerol 3-phosphate. Second, the mitochondrial outer membrane enzyme glycerol-3-phosphate acyltransferase esterifies an acyl-group to the sn-1 position of sn-glycerol 3-phosphate to form 1-acyl-sn-glycerol 3-phosphate (lysophosphatidic acid or LPA). Third, the enzyme 1-acyl-sn-glycerol-3-phosphate acyltransferase converts LPA into phosphatidic acid (PA or 1,2-diacyl-sn-glycerol 3-phosphate) by esterifying an acyl-group to the sn-2 position of the glycerol backbone. PA is then transferred to the inner mitochondrial membrane to continue cardiolipin synthesis. Fourth, magnesium-dependent phosphatidate cytidylyltransferase catalyzes the conversion of PA into CDP-diacylglycerol. Fifth, CDP-diacylglycerol--glycerol-3-phosphate 3-phosphatidyltransferase synthesizes phosphatidylglycerophosphate (PGP). Sixth, phosphatidylglycerophosphatase and protein-tyrosine phosphatase dephosphorylates PGP to form phosphatidylglycerol (PG). Last, cardiolipin synthase catalyzes the synthesis of cardiolipin by transferring a phosphatidyl group from a second CDP-diacylglycerol to PG. It requires a divalent metal cation cofactor.

Proteins
Glycerol-3-phosphate dehydrogenase [NAD(+)], cytoplasmic (GPD1, P21695); 1-Acyl-sn-glycerol-3-phosphate acyltransferase epsilon (AGPAT5, Q9NUQ2); Phosphatidate cytidylyltransferase 2 (CDS2, O95674); CDP-diacylglycerol--glycerol-3-phosphate 3-phosphatidyltransferase, mitochondrial (PGS1, Q32NB8); Phosphatidylglycerophosphatase and protein-tyrosine phosphatase 1 (PTPMT1, Q8WUK0); Cardiolipin synthase (CRLS1, Q9UJA2); Glycerol-3-phosphate acyltransferase

Genes in the diagram
GPAM

Metabolites
CDP-DG(i-16:0/i-16:0); CDP-DG(i-21:0/a-25:0); Coenzyme A; Cytidine monophosphate; Cytidine triphosphate; Dihydroxyacetone phosphate; Glycerol 3-phosphate; Hydrogen Ion; Isohexadecanoyl-CoA; NAD; NADH; PG(16:0/16:0); Phosphate; Pyrophosphate; Water

Reactions among these elements
1. Dihydroxyacetone phosphate + NADH => Glycerol 3-phosphate + NAD; enzyme: Glycerol-3-phosphate dehydrogenase [NAD(+)], cytoplasmic (GPD1)

References
PMID 16678169, PMID 21173190, PMID 22409430, PMID 16460752